SRR9205578.asm1 (Gibbons-Lab/2021_microbiome_course_data): Transport
Organism: an organism or community that the file does not name
146 reactions and 72 genes.
The model file names no subsystems; reactions are grouped by the subsystem or pathway that their identifiers have in BiGG, VMH, KEGG or MetaCyc, so a group may be only a fragment of its pathway.

1. 2 Phosphoglycolate transport inout via proton symport
   2-Phosphoglycolate [extracellular space] + H+ [extracellular space] ⇌ 2-Phosphoglycolate [cytosol] + H+ [cytosol]
   MetaNetX MNXR94822

2. 3GMP transport via diffusion (extracellular to cytoplasm)
   Guanosine 3 phosphate [extracellular space] ⇌ Guanosine 3 phosphate [cytosol]

3. MNXR68734
   4-Hydroxy-benzyl alcohol [extracellular space] ⇌ 4-Hydroxy-benzyl alcohol [cytosol]

4. Trans-4-Hydroxy-L-proline transport (transport mechanism unknown - evidence from biolog data)
   Trans 4 Hydroxy L proline [extracellular space] ⇌ Trans 4 Hydroxy L proline [cytosol]

5. 5-Dehydro-D-gluconate transport (transport mechanism unknown - evidence from biolog data)
   5-Dehydro-D-gluconate [extracellular space] ⇌ 5-Dehydro-D-gluconate [cytosol]

6. 5 Methylthio D ribose transport inout via proton symport
   5-Methylthio-D-ribose [extracellular space] + H+ [extracellular space] → 5-Methylthio-D-ribose [cytosol] + H+ [cytosol]
   MetaNetX MNXR95090

7. N-Acetyl-D-glucosamine transport via PEP:Pyr PTS
   N-Acetyl-D-glucosamine [extracellular space] + Phosphoenolpyruvate [cytosol] → N-Acetyl-D-glucosamine 6-phosphate [cytosol] + Pyruvate [cytosol]
   Genes: k141_26_24
   MetaNetX MNXR95253

8. Galactose transport via PTS
   D-Galactose [extracellular space] + Phosphoenolpyruvate [cytosol] ⇌ D-Galactose 6-phosphate [cytosol] + Pyruvate [cytosol]
   Genes: k141_26_24

9. L-alanine transport via ABC system
   L-Alanine [extracellular space] + ATP [cytosol] + H2O [cytosol] → ADP [cytosol] + L-Alanine [cytosol] + H+ [cytosol] + Phosphate [cytosol]
   Genes: k141_19_106 or k141_23_279 or k141_23_280 or k141_5_26 or k141_6_103
   MetaNetX MNXR95703

10. ARBT6Pt
   Arbutin 6-phosphate [extracellular space] ⇌ Arbutin 6-phosphate [cytosol]

11. Arbutin transport via PEPPyr PTS
   Arbutin [extracellular space] + Phosphoenolpyruvate [cytosol] → Arbutin 6-phosphate [cytosol] + Pyruvate [cytosol]
   Genes: k141_26_24
   Rhea 34943, 34944; MetaNetX MNXR95932

12. L-arabinose transport via proton symport
   L-Arabinose [extracellular space] + H+ [extracellular space] → L-Arabinose [cytosol] + H+ [cytosol]
   Genes: k141_19_176
   MetaNetX MNXR95936

13. L-ascorbate transport via PEP:Pyr PTS
   L-Ascorbate [extracellular space] + Phosphoenolpyruvate [cytosol] → L-ascorbate-6-phosphate [cytosol] + Pyruvate [cytosol]
   Genes: k141_26_24

14. L-aspartate transport via ABC system, EC 3.6.3.21
   L-Aspartate [extracellular space] + ATP [cytosol] + H2O [cytosol] → ADP [cytosol] + L-Aspartate [cytosol] + H+ [cytosol] + Phosphate [cytosol]
   Genes: k141_19_106 or k141_23_279 or k141_23_280 or k141_5_26 or (k141_23_279 and k141_23_280)
   Rhea 29039, 29040; MetaNetX MNXR96103

15. Biotin ABC transporter
   ATP [cytosol] + Biotin [extracellular space] + H2O [cytosol] → ADP [cytosol] + Biotin [cytosol] + H+ [cytosol] + Phosphate [cytosol]
   Genes: k141_0_58 and k141_19_106

16. Calcium efflux  via ABC system, EC 3.6.3.8
   ATP [cytosol] + Calcium [cytosol] + H2O [cytosol] → ADP [cytosol] + Calcium [extracellular space] + H+ [cytosol] + Phosphate [cytosol]
   Genes: k141_43_39
   Rhea 18105, 18106; MetaNetX MNXR96435

17. Cytochrome c peroxidase
   2 Ferrocytochrome c C42H53FeN8O6S2 [cytosol] + Hydrogen peroxide [periplasm] → 2 Ferricytochrome c C42H52FeN8O6S2 [cytosol] + 2 H2O [periplasm]
   Genes: k141_11_54

18. Cadmium transport out via ABC system, EC 3.6.3.3, 3.6.3.46
   ATP [cytosol] + Cadmium [cytosol] + H2O [cytosol] → ADP [cytosol] + Cadmium [extracellular space] + H+ [cytosol] + Phosphate [cytosol]
   Genes: k141_11_58 or k141_12_308
   Rhea 12132, 12133; MetaNetX MNXR96495

19. Cellobiose transport via ATP transporter
   ATP [cytosol] + Cellobiose [extracellular space] + H2O [cytosol] → ADP [cytosol] + Cellobiose [cytosol] + H+ [cytosol] + Phosphate [cytosol]
   Genes: k141_23_38
   MetaNetX MNXR96587

20. Choline transport via ABC system
   ATP [cytosol] + Choline [extracellular space] + H2O [cytosol] → ADP [cytosol] + Choline [cytosol] + H+ [cytosol] + Phosphate [cytosol]
   Genes: k141_14_81 or k141_6_103
   Rhea 38715, 38716; MetaNetX MNXR96691

21. Choline sulfate transport in via ABC system
   ATP [cytosol] + Choline sulfate [extracellular space] + H2O [cytosol] → ADP [cytosol] + Choline sulfate [cytosol] + H+ [cytosol] + Phosphate [cytosol]
   Genes: k141_14_81
   MetaNetX MNXR96706

22. COAt
   CoA [extracellular space] ⇌ CoA [cytosol]
   MetaNetX MNXR96815

23. L-carnitine transport via ABC system
   ATP [cytosol] + L-Carnitine [extracellular space] + H2O [cytosol] → ADP [cytosol] + L-Carnitine [cytosol] + H+ [cytosol] + Phosphate [cytosol]
   Genes: k141_14_81
   Rhea 38719, 38720; MetaNetX MNXR96905

24. Cytosine transport in via proton symport
   Cytosine [extracellular space] + H+ [extracellular space] → Cytosine [cytosol] + H+ [cytosol]
   Rhea 29935, 29936; MetaNetX MNXR96929

25. L-cysteine transport via ABC system, EC 3.6.3.21
   ATP [cytosol] + L-Cysteine [extracellular space] + H2O [cytosol] → ADP [cytosol] + L-Cysteine [cytosol] + H+ [cytosol] + Phosphate [cytosol]
   Genes: k141_19_106 or k141_23_279 or k141_23_280 or k141_5_26 or (k141_22_115 and k141_23_279)
   Rhea 29783, 29784; MetaNetX MNXR97025

26. Major Facilitator(MFS) TCDB:2.A.1.14.6
   Chloride [extracellular space] ⇌ Chloride [cytosol]
   Genes: k141_12_110 or k141_19_227
   Rhea 29823, 29824; MetaNetX MNXR96797

27. D-alanine transport via proton symport
   D-Alanine [extracellular space] + H+ [extracellular space] → D-Alanine [cytosol] + H+ [cytosol]
   Genes: k141_22_5
   Rhea 28903, 28904; MetaNetX MNXR97135

28. Dodecanoate transport via proton symport
   Dodecanoate (n-C12:0) [periplasm] + H+ [periplasm] → Dodecanoate (n-C12:0) [cytosol] + H+ [cytosol]
   MetaNetX MNXR97210

29. Dipeptide transport via ABC system  ala asp
   Ala L asp L [extracellular space] + ATP [cytosol] + H2O [cytosol] → ADP [cytosol] + Ala L asp L [cytosol] + H+ [cytosol] + Phosphate [cytosol]
   Genes: k141_23_126 or (k141_19_262 and k141_22_159 and k141_22_160 and k141_22_161)
   Rhea 37263, 37264; MetaNetX MNXR97467

30. Dipeptide transport via ABC system  gly glu
   ATP [cytosol] + Gly glu L [extracellular space] + H2O [cytosol] → ADP [cytosol] + Gly glu L [cytosol] + H+ [cytosol] + Phosphate [cytosol]
   Genes: k141_23_126 or (k141_19_262 and k141_22_159 and k141_22_160 and k141_22_161)
   MetaNetX MNXR97468

31. Dipeptide transport via ABC system  met ala
   ATP [cytosol] + H2O [cytosol] + Met L ala L C8H16N2O3S [extracellular space] → ADP [cytosol] + H+ [cytosol] + Met L ala L C8H16N2O3S [cytosol] + Phosphate [cytosol]
   Genes: k141_23_126 or (k141_19_262 and k141_22_159 and k141_22_160 and k141_22_161)
   MetaNetX MNXR97470

32. Dipeptide transport via ABC system  gly asp
   ATP [cytosol] + Gly asp L [extracellular space] + H2O [cytosol] → ADP [cytosol] + Gly asp L [cytosol] + H+ [cytosol] + Phosphate [cytosol]
   Genes: k141_23_126 or (k141_19_262 and k141_22_159 and k141_22_160 and k141_22_161)
   MetaNetX MNXR142734

33. Dipeptide transport via ABC system  gly pro L
   ATP [cytosol] + Gly pro L C7H12N2O3 [extracellular space] + H2O [cytosol] → ADP [cytosol] + Gly pro L C7H12N2O3 [cytosol] + H+ [cytosol] + Phosphate [cytosol]
   Genes: k141_23_126 or (k141_19_262 and k141_22_159 and k141_22_160 and k141_22_161)
   MetaNetX MNXR97472

34. Dipeptide transport via ABC system  cgly
   ATP [cytosol] + Cys Gly [extracellular space] + H2O [cytosol] → ADP [cytosol] + Cys Gly [cytosol] + H+ [cytosol] + Phosphate [cytosol]
   Genes: k141_23_126 or (k141_19_262 and k141_22_159 and k141_22_160 and k141_22_161)
   MetaNetX MNXR96656

35. Dipeptide transport via ABC system  ala glu
   Ala L glu L [extracellular space] + ATP [cytosol] + H2O [cytosol] → ADP [cytosol] + Ala L glu L [cytosol] + H+ [cytosol] + Phosphate [cytosol]
   Genes: k141_23_126 or (k141_19_262 and k141_22_159 and k141_22_160 and k141_22_161)
   MetaNetX MNXR97474

36. Dipeptide transport via ABC system  gly asn
   ATP [cytosol] + Gly asn L [extracellular space] + H2O [cytosol] → ADP [cytosol] + Gly asn L [cytosol] + H+ [cytosol] + Phosphate [cytosol]
   Genes: k141_23_126 or (k141_19_262 and k141_22_159 and k141_22_160 and k141_22_161)
   MetaNetX MNXR97479

37. 5-Deoxy-D-ribose transport by diffusion
   5'-deoxyribose [cytosol] → 5'-deoxyribose [extracellular space]

38. D-serine transport via proton symport
   H+ [extracellular space] + D-Serine [extracellular space] → H+ [cytosol] + D-Serine [cytosol]
   Genes: k141_22_5
   MetaNetX MNXR97798

39. 1-deoxy-d-xyluose transport
   1-deoxy-D-xylulose [extracellular space] ⇌ 1-deoxy-D-xylulose [periplasm]
   Rhea 28446, 28447; MetaNetX MNXR97833

40. Iron (II) transport via ABC system
   ATP [cytosol] + Fe2+ [extracellular space] + H2O [cytosol] → ADP [cytosol] + Fe2+ [cytosol] + H+ [cytosol] + Phosphate [cytosol]
   Genes: k141_11_51 or k141_12_222 or k141_12_223 or k141_12_224 or k141_12_225 or (k141_11_51 and k141_11_52) or (k141_12_222 and k141_12_224)
   MetaNetX MNXR99504

41. Iron (III) transport via ABC system, EC 3.6.3.30
   ATP [cytosol] + Iron (Fe3+) [extracellular space] + H2O [cytosol] → ADP [cytosol] + Iron (Fe3+) [cytosol] + H+ [cytosol] + Phosphate [cytosol]
   Genes: k141_0_37 or k141_0_58 or k141_14_40 or k141_17_18 or k141_22_26
   Rhea 12332, 12333; MetaNetX MNXR99525

42. Iron  III  dicitrate transport via ABC system
   ATP [cytosol] + 2 Citrate [extracellular space] + Iron (Fe3+) [extracellular space] + H2O [cytosol] → ADP [cytosol] + 2 Citrate [cytosol] + Iron (Fe3+) [cytosol] + H+ [cytosol] + Phosphate [cytosol]
   Genes: k141_0_37
   MetaNetX MNXR99538

43. D-fructose transport via PEP:Pyr PTS
   D-Fructose [extracellular space] + Phosphoenolpyruvate [cytosol] → D-Fructose 1-phosphate [cytosol] + Pyruvate [cytosol]
   Genes: k141_12_111 or k141_26_24
   MetaNetX MNXR99661

44. L-Fucose transport (transport mechanism unknown - evidence from biolog data)
   L-Fucose [extracellular space] ⇌ L-Fucose [cytosol]

45. Galactomannan transport via ABC system
   ATP [cytosol] + Galactomannan(n=4 repeat units mannose, alpha-1,4 man) [extracellular space] + H2O [cytosol] → ADP [cytosol] + Galactomannan(n=4 repeat units mannose, alpha-1,4 man) [cytosol] + H+ [cytosol] + Phosphate [cytosol]
   Genes: k141_12_298 and k141_19_262 and k141_22_161
   MetaNetX MNXR99989

46. Galactomannan transport via ABC system
   ATP [cytosol] + Galactomannan(n=6 repeat units mannose, alpha-1,4 man) [extracellular space] + H2O [cytosol] → ADP [cytosol] + Galactomannan(n=6 repeat units mannose, alpha-1,4 man) [cytosol] + H+ [cytosol] + Phosphate [cytosol]
   Genes: k141_12_298 and k141_19_262 and k141_22_161
   MetaNetX MNXR99994

47. Galactitol transport via PEP:Pyr PTS
   Galactitol [extracellular space] + Phosphoenolpyruvate [cytosol] → Galactitol 1-phosphate [cytosol] + Pyruvate [cytosol]
   Genes: k141_26_24
   MetaNetX MNXR100018

48. D galactose transport in via proton symport
   D-Galactose [extracellular space] + H+ [extracellular space] → D-Galactose [cytosol] + H+ [cytosol]
   Genes: k141_19_176
   Rhea 29019, 29020; MetaNetX MNXR100026

49. D-glucosamine transport via PEP:Pyr PTS
   D-Glucosamine [extracellular space] + Phosphoenolpyruvate [cytosol] → D-Glucosamine 6-phosphate [cytosol] + Pyruvate [cytosol]
   Genes: k141_26_24
   MetaNetX MNXR100034

50. D-glucose transport via PEP:Pyr PTS
   D-Glucose [extracellular space] + Phosphoenolpyruvate [cytosol] → D-Glucose 6-phosphate [cytosol] + Pyruvate [cytosol]
   Genes: k141_26_24
   MetaNetX MNXR100237

51. L-glutamine transport via ABC system, EC 3.6.3.21
   ATP [cytosol] + L-Glutamine [extracellular space] + H2O [cytosol] → ADP [cytosol] + L-Glutamine [cytosol] + H+ [cytosol] + Phosphate [cytosol]
   Genes: k141_19_106 or k141_19_192 or k141_23_279 or k141_23_280 or k141_5_26 or (k141_0_27 and k141_23_279) or (k141_23_279 and k141_23_280)
   Rhea 29895, 29896; MetaNetX MNXR100258

52. L-glutamate transport via ABC system, EC 3.6.3.21
   ATP [cytosol] + L-Glutamate [extracellular space] + H2O [cytosol] → ADP [cytosol] + L-Glutamate [cytosol] + H+ [cytosol] + Phosphate [cytosol]
   Genes: k141_19_106 or k141_23_279 or k141_23_280 or k141_5_26 or (k141_23_279 and k141_23_280)
   Rhea 29035, 29036; MetaNetX MNXR100299

53. Glycine betaine transport via ABC system
   ATP [cytosol] + Glycine betaine [extracellular space] + H2O [cytosol] → ADP [cytosol] + Glycine betaine [cytosol] + H+ [cytosol] + Phosphate [cytosol]
   Genes: k141_14_81 or k141_22_177 or k141_6_103
   Rhea 32783, 32784; MetaNetX MNXR100314

54. Glycine transport via ABC system
   ATP [cytosol] + Glycine [periplasm] + H2O [cytosol] → ADP [cytosol] + Glycine [cytosol] + H+ [cytosol] + Phosphate [cytosol]
   Genes: k141_23_280 or k141_6_103
   MetaNetX MNXR100367

55. Glutathione transport
   ATP [cytosol] + Reduced glutathione [extracellular space] + H2O [cytosol] → ADP [cytosol] + Reduced glutathione [cytosol] + H+ [cytosol] + Phosphate [cytosol]
   Genes: k141_22_159 or (k141_12_294 and k141_19_262) or (k141_22_115 and k141_23_279) or (k141_23_279 and k141_23_280)

56. H2s transport (diffusion)
   Hydrogen sulfide [cytosol] ⇌ Hydrogen sulfide [extracellular space]
   Genes: none (spontaneous)
   MetaNetX MNXR100494

57. Hexadecanoate transport via proton symport
   H+ [periplasm] + Hexadecanoate (n-C16:0) [periplasm] → H+ [cytosol] + Hexadecanoate (n-C16:0) [cytosol]
   MetaNetX MNXR100583

58. Heme transport via ABC system, EC 3.6.3.41
   ATP [cytosol] + H2O [cytosol] + Protoheme [extracellular space] → ADP [cytosol] + H+ [cytosol] + Protoheme [cytosol] + Phosphate [cytosol]
   Genes: k141_12_222
   Rhea 19261, 19262; MetaNetX MNXR100597

59. L-histidine transport via ABC system, EC 3.6.3.21
   ATP [cytosol] + H2O [cytosol] + L-Histidine [extracellular space] → ADP [cytosol] + H+ [cytosol] + L-Histidine [cytosol] + Phosphate [cytosol]
   Genes: k141_19_106 or k141_23_279 or k141_23_280 or k141_5_26
   Rhea 29891, 29892; MetaNetX MNXR100644

60. Hydroxymethl pyrimidine phosphate ABC transport
   4-Amino-5-hydroxymethyl-2-methylpyrimidine [extracellular space] + ATP [cytosol] + H2O [cytosol] → 4-Amino-5-hydroxymethyl-2-methylpyrimidine [cytosol] + ADP [cytosol] + H+ [cytosol] + Phosphate [cytosol]
   Genes: k141_0_58

61. Na+/succinate symporter
   Sodium [extracellular space] + Succinate [extracellular space] → Sodium [cytosol] + Succinate [cytosol]
   Genes: k141_43_42

62. Ydroxyphenylacetate transport in via proton symporter
   4-Hydroxyphenylacetate [extracellular space] + H+ [extracellular space] → 4-Hydroxyphenylacetate [cytosol] + H+ [cytosol]
   MetaNetX MNXR95020

63. L-isoleucine transport via ABC system
   ATP [cytosol] + H2O [cytosol] + L-Isoleucine [extracellular space] → ADP [cytosol] + H+ [cytosol] + L-Isoleucine [cytosol] + Phosphate [cytosol]
   Genes: k141_19_106 or k141_23_279 or k141_23_280 or k141_5_26 or k141_6_103
   Rhea 29819, 29820; MetaNetX MNXR100821

64. Myo-Inositol transport (transport mechanism unknown - evidence from biolog data)
   Myo-Inositol [extracellular space] ⇌ Myo-Inositol [cytosol]

65. Inositol transport in via ABC transport
   ATP [cytosol] + H2O [cytosol] + Myo-Inositol [extracellular space] → ADP [cytosol] + H+ [cytosol] + Myo-Inositol [cytosol] + Phosphate [cytosol]
   Genes: k141_17_18
   MetaNetX MNXR100846

66. Lactose transport via ABC system (import)
   ATP [cytosol] + H2O [cytosol] + Lactose [extracellular space] → ADP [cytosol] + H+ [cytosol] + Lactose [cytosol] + Phosphate [cytosol]
   MetaNetX MNXR101024

67. Cysteate transport via ABC system
   L-Cysteate [extracellular space] + ATP [cytosol] + H2O [cytosol] → L-Cysteate [cytosol] + ADP [cytosol] + H+ [cytosol] + Phosphate [cytosol]
   Genes: k141_19_187
   MetaNetX MNXR101033

68. L-leucine transport via ABC system
   ATP [cytosol] + H2O [cytosol] + L-Leucine [extracellular space] → ADP [cytosol] + H+ [cytosol] + L-Leucine [cytosol] + Phosphate [cytosol]
   Genes: k141_19_106 or k141_23_279 or k141_23_280 or k141_5_26 or k141_6_103
   Rhea 29807, 29808; MetaNetX MNXR101054

69. L-leucine transport in via sodium symport
   L-Leucine [periplasm] + Sodium [periplasm] ⇌ L-Leucine [cytosol] + Sodium [cytosol]
   Rhea 29263, 29264; MetaNetX MNXR101056

70. Maltose transport via PEP:Pyr PTS
   Maltose [extracellular space] + Phosphoenolpyruvate [cytosol] → Maltose 6'-phosphate [cytosol] + Pyruvate [cytosol]
   Genes: k141_26_24
   MetaNetX MNXR101363

71. D-Malate transport (transport mechanism unknown - evidence from biolog data)
   D-Malate [extracellular space] ⇌ D-Malate [cytosol]

72. Namalate symporter
   L-Malate [extracellular space] + Sodium [extracellular space] → L-Malate [cytosol] + Sodium [cytosol]
   Genes: k141_43_42
   MetaNetX MNXR101368

73. D-mannose transport via PEP:Pyr PTS
   D-Mannose [extracellular space] + Phosphoenolpyruvate [cytosol] → D-Mannose 6-phosphate [cytosol] + Pyruvate [cytosol]
   Genes: k141_26_24
   MetaNetX MNXR101401

74. Melibiose transport (transport mechanism unknown - evidence from biolog data)
   Melibiose [extracellular space] ⇌ Melibiose [cytosol]

75. L methionine R oxide transport via ABC system
   ATP [cytosol] + H2O [cytosol] + L methionine R oxide [extracellular space] → ADP [cytosol] + H+ [cytosol] + L methionine R oxide [cytosol] + Phosphate [cytosol]
   Genes: k141_22_177 or (k141_22_177 and k141_23_279)
   MetaNetX MNXR101487

76. L methionine S oxide transport via ABC system
   ATP [cytosol] + H2O [cytosol] + L Methionine S oxide [extracellular space] → ADP [cytosol] + H+ [cytosol] + L Methionine S oxide [cytosol] + Phosphate [cytosol]
   Genes: k141_22_177 or (k141_22_177 and k141_23_279)
   MetaNetX MNXR101482

77. L-methionine transport via ABC system
   ATP [cytosol] + H2O [cytosol] + L-Methionine [extracellular space] → ADP [cytosol] + H+ [cytosol] + L-Methionine [cytosol] + Phosphate [cytosol]
   Genes: k141_19_106 or k141_22_115 or k141_22_177 or k141_23_279 or k141_23_280 or k141_5_26 or (k141_22_177 and k141_23_279)
   Rhea 29779, 29780; MetaNetX MNXR101489

78. Na+/fumarate symporter
   Fumarate [extracellular space] + Sodium [extracellular space] → Fumarate [cytosol] + Sodium [cytosol]
   Genes: k141_43_42

79. Magnesium transport in/out via permease (no H+)
   Magnesium [cytosol] ⇌ Magnesium [extracellular space]
   Genes: k141_0_64 or k141_6_138
   Rhea 29827, 29828; MetaNetX MNXR101507

80. D-Mannitol 1-phosphate transport (transport mechanism unknown - evidence from biolog data)
   D-Mannitol 1-phosphate [extracellular space] ⇌ D-Mannitol 1-phosphate [cytosol]

81. Mannitol transport via PEP:Pyr PTS
   D-Mannitol [extracellular space] + Phosphoenolpyruvate [cytosol] → D-Mannitol 1-phosphate [cytosol] + Pyruvate [cytosol]
   Genes: k141_26_24
   MetaNetX MNXR101677

82. Manganese transport via ABC system, EC 3.6.3.35
   ATP [cytosol] + H2O [cytosol] + Manganese [extracellular space] → ADP [cytosol] + H+ [cytosol] + Manganese [cytosol] + Phosphate [cytosol]
   Genes: k141_22_26 or k141_45_28 or (k141_22_26 and k141_22_27)
   Rhea 17365, 17366; MetaNetX MNXR101680

83. Methanesulfonate transport via ABC system
   ATP [cytosol] + H2O [cytosol] + Methanesulfonate [extracellular space] → ADP [cytosol] + H+ [cytosol] + Methanesulfonate [cytosol] + Phosphate [cytosol]
   Genes: k141_19_187
   MetaNetX MNXR101741

84. Potassium/sodium symport system (periplasm)
   Potassium [periplasm] + Sodium [periplasm] → Potassium [cytosol] + Sodium [cytosol]
   Genes: k141_6_236

85. Potassium transport via uniport (facilitated diffusion)
   Potassium [extracellular space] ⇌ Potassium [cytosol]
   Genes: k141_43_56
   Rhea 29463, 29464; MetaNetX MNXR100950

86. NAKtr
   Potassium [cytosol] + Sodium [extracellular space] → Potassium [extracellular space] + Sodium [cytosol]
   Genes: k141_6_139
   MetaNetX MNXR101907

87. Potassium ABC transporter, EC 3.6.3.10, 3.6.3.12
   ATP [cytosol] + H2O [cytosol] + Potassium [extracellular space] → ADP [cytosol] + H+ [cytosol] + Potassium [cytosol] + Phosphate [cytosol]
   Genes: k141_0_8 or k141_0_9 or (k141_0_10 and k141_0_8 and k141_0_9) or (k141_0_10 and k141_6_259 and k141_6_260)
   Rhea 16777, 16778; MetaNetX MNXR100657

88. Sodium proton antiporter (H:NA is 2)
   2 H+ [extracellular space] + Sodium [cytosol] → 2 H+ [cytosol] + Sodium [extracellular space]
   Genes: k141_23_118 or k141_7_38
   Rhea 29251, 29252; MetaNetX MNXR101915

89. Octadecanoate transport via proton symport
   H+ [periplasm] + Octadecanoate (n-C18:0) [periplasm] → H+ [cytosol] + Octadecanoate (n-C18:0) [cytosol]
   MetaNetX MNXR102142

90. Octadecenoate transport via proton symport
   H+ [periplasm] + Octadecenoate (n-C18:1) [periplasm] → H+ [cytosol] + Octadecenoate (n-C18:1) [cytosol]
   MetaNetX MNXR102143

91. L phenylalanine reversible transport via proton symport
   H+ [extracellular space] + L-Phenylalanine [extracellular space] → H+ [cytosol] + L-Phenylalanine [cytosol]
   Genes: k141_6_145
   Rhea 28923, 28924; MetaNetX MNXR102635

92. PIMEtr
   Pimelate [extracellular space] → Pimelate [cytosol]
   MetaNetX MNXR102846

93. Phosphate transport via ABC system, EC 3.6.3.27
   ATP [cytosol] + H2O [cytosol] + Phosphate [extracellular space] → ADP [cytosol] + H+ [cytosol] + 2 Phosphate [cytosol]
   Genes: k141_14_69 or k141_14_71 or k141_14_72 or k141_14_73 or (k141_14_72 and k141_14_73) or (k141_14_69 and k141_14_71 and k141_14_72) or (k141_14_69 and k141_14_72 and k141_14_73) or (k141_14_71 and k141_14_72 and k141_14_73)
   Rhea 24440, 24441; MetaNetX MNXR102870

94. Inorganic diphosphatase (sodium translocation)
   H2O [cytosol] + Sodium [cytosol] + Diphosphate [cytosol] → H+ [cytosol] + Sodium [extracellular space] + 2 Phosphate [cytosol]
   Genes: k141_23_199
   MetaNetX MNXR103072

95. Propanoyl phosphate transport (transport mechanism unknown - evidence from biolog data)
   Propanoyl phosphate [extracellular space] ⇌ Propanoyl phosphate [cytosol]

96. Diphosphate transport in via ABC system
   ATP [cytosol] + H2O [cytosol] + Diphosphate [extracellular space] → ADP [cytosol] + H+ [cytosol] + Phosphate [cytosol] + Diphosphate [cytosol]
   Genes: k141_14_69 and k141_14_72 and k141_14_73
   MetaNetX MNXR103111

97. Tripeptide Opp3 transport
   ATP [cytosol] + H2O [cytosol] + Proline-histidine-glutamine tripeptide [extracellular space] → ADP [cytosol] + H+ [cytosol] + Phosphate [cytosol] + Proline-histidine-glutamine tripeptide [cytosol]
   Genes: k141_12_298 and k141_19_262 and k141_22_159 and k141_22_160

98. L-proline transport via ABC system
   ATP [cytosol] + H2O [cytosol] + L-Proline [extracellular space] → ADP [cytosol] + H+ [cytosol] + Phosphate [cytosol] + L-Proline [cytosol]
   Genes: k141_19_106 or k141_23_279 or k141_23_280 or k141_5_26
   Rhea 29815, 29816; MetaNetX MNXR103210

99. Putrescine transport via ABC system, EC 3.6.3.31
   ATP [cytosol] + H2O [cytosol] + Putrescine [extracellular space] → ADP [cytosol] + H+ [cytosol] + Phosphate [cytosol] + Putrescine [cytosol]
   Genes: k141_14_80 or k141_17_18 or k141_19_233 or k141_19_236 or k141_19_259
   Rhea 29995, 29996; MetaNetX MNXR103338

100. Agmatine/putrescine antiporter (periplasm)
   Agmatine [periplasm] + Putrescine [cytosol] ⇌ Agmatine [cytosol] + Putrescine [periplasm]
   MetaNetX MNXR95553

101. Raffinose transport in via proton symport
   H+ [extracellular space] + Raffinose [extracellular space] → H+ [cytosol] + Raffinose [cytosol]
   MetaNetX MNXR103416

102. Riboflavin transport in via proton symport
   H+ [extracellular space] + Riboflavin C17H20N4O6 [extracellular space] → H+ [cytosol] + Riboflavin C17H20N4O6 [cytosol]
   Genes: k141_0_58 and k141_19_106
   MetaNetX MNXR104030

103. D-ribose transport via ABC system, EC 3.6.3.17
   ATP [cytosol] + H2O [cytosol] + D-Ribose [extracellular space] → ADP [cytosol] + H+ [cytosol] + Phosphate [cytosol] + D-Ribose [cytosol]
   Genes: k141_19_106
   Rhea 29903, 29904; MetaNetX MNXR104034

104. L-Rhamnose transport (transport mechanism unknown - evidence from biolog data)
   L-Rhamnose [extracellular space] ⇌ L-Rhamnose [cytosol]

105. L-rhamnose transport (ATP-dependent)
   ATP [cytosol] + H2O [cytosol] + L-Rhamnose [extracellular space] → ADP [cytosol] + H+ [cytosol] + Phosphate [cytosol] + L-Rhamnose [cytosol]
   Genes: k141_12_294 and k141_12_297 and k141_12_298 and k141_22_159
   MetaNetX MNXR104040

106. Tripeptide transport
   ATP [cytosol] + H2O [cytosol] + Serine-glutamine-glycine tripeptide [extracellular space] → ADP [cytosol] + H+ [cytosol] + Phosphate [cytosol] + Serine-glutamine-glycine tripeptide [cytosol]
   Genes: k141_23_126 or (k141_12_298 and k141_19_262 and k141_22_159 and k141_22_160)

107. L-serine transport via ABC system (periplasm)
   ATP [cytosol] + H2O [cytosol] + L-Serine [periplasm] → ADP [cytosol] + H+ [cytosol] + Phosphate [cytosol] + L-Serine [cytosol]
   Genes: k141_6_103
   MetaNetX MNXR104351

108. SKMt2
   H+ [extracellular space] + Shikimate [extracellular space] → H+ [cytosol] + Shikimate [cytosol]
   Rhea 28971, 28972; MetaNetX MNXR104393

109. Siderophore Mediated Iron Acquisition: Staphyloferrin A transport via ABC
   ATP [cytosol] + H2O [cytosol] + Iron bound extracellular staphyloferrin B [extracellular space] → ADP [cytosol] + Fe2+ [cytosol] + H+ [cytosol] + Phosphate [cytosol] + Staphyloferrin B [cytosol]
   Genes: k141_12_224

110. STFRNBt
   Staphyloferrin B [cytosol] → Staphyloferrin B [extracellular space]

111. Siderophore Mediated Iron Acquisition: Staphyloferrin B transport via ABC
   ATP [cytosol] + H2O [cytosol] + Iron bound extracellular staphyloferrin A [extracellular space] → ADP [cytosol] + Fe2+ [cytosol] + H+ [cytosol] + Phosphate [cytosol] + Staphyloferrin A [cytosol]
   Genes: k141_12_222 and k141_12_224

112. Siderophore Mediated Iron Acquisition: Staphyloferrin A export
   ATP [cytosol] + H2O [cytosol] + Staphyloferrin A [cytosol] → ADP [cytosol] + H+ [cytosol] + Phosphate [cytosol] + Staphyloferrin A [extracellular space]
   Genes: k141_12_224

113. Sulfate transport in via proton symport
   H+ [extracellular space] + Sulfate [extracellular space] → H+ [cytosol] + Sulfate [cytosol]
   Genes: k141_12_268 or k141_17_150
   Rhea 28574, 28575; MetaNetX MNXR104466

114. Spermidine transport via ABC system, EC 3.6.3.31
   ATP [cytosol] + H2O [cytosol] + Spermidine [extracellular space] → ADP [cytosol] + H+ [cytosol] + Phosphate [cytosol] + Spermidine [cytosol]
   Genes: k141_17_18 or k141_19_236
   Rhea 29999, 30000; MetaNetX MNXR104494

115. Sucrose ABC transporter (periplasm)
   ATP [cytosol] + H2O [cytosol] + Sucrose [periplasm] → ADP [cytosol] + H+ [cytosol] + Phosphate [cytosol] + Sucrose [cytosol]
   Genes: k141_19_236
   MetaNetX MNXR104639

116. Sucrose transport via PEP:Pyr PTS
   Phosphoenolpyruvate [cytosol] + Sucrose [extracellular space] → Pyruvate [cytosol] + Sucrose 6-phosphate [cytosol]
   Genes: k141_26_24
   MetaNetX MNXR104643

117. Sulfate transport via ABC system, EC 3.6.3.25
   ATP [cytosol] + H2O [cytosol] + Sulfate [extracellular space] → ADP [cytosol] + H+ [cytosol] + Phosphate [cytosol] + Sulfate [cytosol]
   Genes: k141_17_18 or k141_22_177
   Rhea 10192, 10193; MetaNetX MNXR104655

118. Sulfur diffusion
   Sulfur [extracellular space] ⇌ Sulfur [cytosol]
   Genes: none (spontaneous)
   MetaNetX MNXR138845

119. L-tartrate transport (transport mechanism unknown - evidence from biolog data)
   L-tartrate [extracellular space] ⇌ L-tartrate [cytosol]

120. Taurine transport via ABC system, EC 3.6.3.36
   ATP [cytosol] + H2O [cytosol] + Taurine [extracellular space] → ADP [cytosol] + H+ [cytosol] + Phosphate [cytosol] + Taurine [cytosol]
   Genes: k141_14_80 or k141_19_187 or (k141_19_186 and k141_19_187)
   Rhea 14613, 14614; MetaNetX MNXR104732

121. Thiamine transport via ABC system
   ATP [cytosol] + H2O [cytosol] + Thiamin [extracellular space] → ADP [cytosol] + H+ [cytosol] + Phosphate [cytosol] + Thiamin [cytosol]
   Genes: k141_0_58
   MetaNetX MNXR138862

122. Alpha,alpha'-Trehalose 6-phosphate transport (transport mechanism unknown - evidence from biolog data)
   Alpha,alpha'-Trehalose 6-phosphate [extracellular space] ⇌ Alpha,alpha'-Trehalose 6-phosphate [cytosol]

123. Trehalose transport via PEP:Pyr PTS, EC 2.7.1.69
   Phosphoenolpyruvate [cytosol] + Trehalose [extracellular space] → Pyruvate [cytosol] + Alpha,alpha'-Trehalose 6-phosphate [cytosol]
   Genes: k141_26_24
   MetaNetX MNXR104931

124. L tryptophan reversible transport via proton symport
   H+ [extracellular space] + L-Tryptophan [extracellular space] → H+ [cytosol] + L-Tryptophan [cytosol]
   Genes: k141_6_145
   Rhea 28879, 28880; MetaNetX MNXR104950

125. Thiosulfate transport via ABC system, EC 3.6.3.25
   ATP [cytosol] + H2O [cytosol] + Thiosulfate [extracellular space] → ADP [cytosol] + H+ [cytosol] + Phosphate [cytosol] + Thiosulfate [cytosol]
   Genes: k141_17_18
   Rhea 29871, 29872; MetaNetX MNXR104964

126. Tetradecanoate transport via proton symport
   H+ [periplasm] + Tetradecanoate (n-C14:0) [periplasm] → H+ [cytosol] + Tetradecanoate (n-C14:0) [cytosol]
   MetaNetX MNXR104971

127. L tyrosine reversible transport via proton symport
   H+ [extracellular space] + L-Tyrosine [extracellular space] → H+ [cytosol] + L-Tyrosine [cytosol]
   Genes: k141_6_145
   Rhea 28875, 28876; MetaNetX MNXR105003

128. L-valine transport via ABC system
   ATP [cytosol] + H2O [cytosol] + L-Valine [extracellular space] → ADP [cytosol] + H+ [cytosol] + Phosphate [cytosol] + L-Valine [cytosol]
   Genes: k141_19_106 or k141_23_279 or k141_23_280 or k141_5_26 or k141_6_103
   Rhea 29803, 29804; MetaNetX MNXR105187

129. D-xylose transport via ABC system
   ATP [cytosol] + H2O [cytosol] + D-Xylose [extracellular space] → ADP [cytosol] + H+ [cytosol] + Phosphate [cytosol] + D-Xylose [cytosol]
   Genes: k141_12_294 and k141_12_297 and k141_12_298 and k141_22_159
   Rhea 29899, 29900; MetaNetX MNXR105268

130. D-xylose transport in via proton symport
   H+ [extracellular space] + D-Xylose [extracellular space] → H+ [cytosol] + D-Xylose [cytosol]
   Genes: k141_19_176
   Rhea 28959, 28960; MetaNetX MNXR105271

131. Zinc transport via ABC system, EC 3.6.3.5
   ATP [cytosol] + H2O [cytosol] + Zinc [extracellular space] → ADP [cytosol] + H+ [cytosol] + Phosphate [cytosol] + Zinc [cytosol]
   Genes: k141_11_58 or k141_22_26 or k141_22_27 or k141_45_34 or (k141_22_26 and k141_22_27) or (k141_22_27 and k141_45_34)
   Rhea 29795, 29796; MetaNetX MNXR105281

132. Facilitated diffusion
   Folate [extracellular space] → Folate [cytosol]
   Genes: k141_0_58 and k141_19_106
   MetaNetX MNXR105408

133. Acetoin transport via ABC system
   R Acetoin [extracellular space] + ATP [cytosol] + H2O [cytosol] → R Acetoin [cytosol] + ADP [cytosol] + H+ [cytosol] + Phosphate [cytosol]
   Genes: k141_22_115 or (k141_22_115 and k141_45_34)
   MetaNetX MNXR95424

134. Acetoin efflux  via ABC system
   R Acetoin [cytosol] + ATP [cytosol] + H2O [cytosol] → R Acetoin [extracellular space] + ADP [cytosol] + H+ [cytosol] + Phosphate [cytosol]
   Genes: k141_22_115 and k141_45_34
   MetaNetX MNXR95425

135. Cobalt (Co+2) transport via diffusion (extracellular to cytoplasm)
   Co2+ [cytosol] ⇌ Co2+ [extracellular space]
   Genes: k141_6_138
   Rhea 28578, 28579; MetaNetX MNXR96821

136. Cobalt transport via ABC system
   ATP [cytosol] + Co2+ [extracellular space] + H2O [cytosol] → ADP [cytosol] + Co2+ [cytosol] + H+ [cytosol] + Phosphate [cytosol]
   Genes: k141_0_58 or k141_45_28 or (k141_0_58 and k141_17_18)
   Rhea 32779, 32780; MetaNetX MNXR96862

137. Copper transport via ABC system, EC 3.6.3.4
   ATP [cytosol] + Copper [extracellular space] + H2O [cytosol] → ADP [cytosol] + Copper [cytosol] + H+ [cytosol] + Phosphate [cytosol]
   Genes: k141_17_106
   Rhea 10376, 10377; MetaNetX MNXR96952

138. Copper export via ATPase, EC 3.6.3.4
   ATP [cytosol] + Copper [cytosol] + H2O [cytosol] → ADP [cytosol] + Copper [extracellular space] + H+ [cytosol] + Phosphate [cytosol]
   Genes: k141_17_106
   Rhea 10376, 10377; MetaNetX MNXR96950

139. LACLt2
   L-Lactate [extracellular space] ⇌ L-Lactate [cytosol]

140. Malate HNa lactate antiporter
   2 H+ [extracellular space] + L-Lactate [cytosol] + L-Malate [extracellular space] + Sodium [cytosol] → 2 H+ [cytosol] + L-Lactate [extracellular space] + L-Malate [cytosol] + Sodium [extracellular space]
   Genes: k141_7_38
   MetaNetX MNXR101369

141. D-methionine transport via ABC system
   ATP [cytosol] + H2O [cytosol] + D-Methionine [extracellular space] → ADP [cytosol] + H+ [cytosol] + D-Methionine [cytosol] + Phosphate [cytosol]
   Genes: k141_22_115 or k141_22_177 or (k141_22_177 and k141_23_279)
   Rhea 29767, 29768; MetaNetX MNXR101472

142. Methionine antiporter
   H+ [extracellular space] + D-Methionine [cytosol] → H+ [cytosol] + D-Methionine [extracellular space]
   Genes: k141_7_38

143. Molybdate transport via ABC system, EC 3.6.3.29
   ATP [cytosol] + H2O [cytosol] + Molybdate [extracellular space] → ADP [cytosol] + H+ [cytosol] + Molybdate [cytosol] + Phosphate [cytosol]
   Genes: k141_0_58 or k141_6_57
   Rhea 22020, 22021; MetaNetX MNXR101689

144. T06232b, EC 3.6.3.29
   ATP [cytosol] + H2O [cytosol] + Molybdate [cytosol] → ADP [cytosol] + H+ [cytosol] + Molybdate [extracellular space] + Phosphate [cytosol]
   Genes: k141_0_58

145. Nickel transport via ABC system, EC 3.6.3.24
   ATP [cytosol] + H2O [cytosol] + Nickel [extracellular space] → ADP [cytosol] + H+ [cytosol] + Nickel [cytosol] + Phosphate [cytosol]
   Genes: k141_22_115 or k141_22_159
   Rhea 15557, 15558; MetaNetX MNXR101959

146. Nickel transport in/out via permease(noH+)
   Nickel [cytosol] ⇌ Nickel [extracellular space]
   Rhea 29831, 29832; MetaNetX MNXR101958